P3_H11 (Mvgnu/glyclact): Glutamate metabolism
Organism: an organism or community that the file does not name
3 reactions and 4 genes.
The model file names no subsystems; reactions are grouped by the subsystem or pathway that their identifiers have in BiGG, VMH, KEGG or MetaCyc, so a group may be only a fragment of its pathway.

1. Glutamine synthetase, EC 6.3.1.2
   ATP + L-Glutamate + Ammonium → ADP + L-Glutamine + H+ + Phosphate  (cytosol)
   Genes: FBBCLEJG_02028
   Rhea 16169, 16170; KEGG R00253; MetaNetX MNXR100024

2. Glutamate synthase (NADPH), EC 1.4.1.13
   2-Oxoglutarate + L-Glutamine + H+ + NADPH → 2 L-Glutamate + NADP+  (cytosol)
   Genes: FBBCLEJG_01357 and FBBCLEJG_01358
   Rhea 15501, 15502; KEGG R00114; MetaNetX MNXR100291

3. Glutamate Decarboxylase, EC 4.1.1.15
   L-Glutamate + H+ → 4-Aminobutanoate + CO2  (cytosol)
   Genes: FBBCLEJG_01353
   Rhea 17785, 17786; KEGG R00261; MetaNetX MNXR95942